B_longum_subsp_longum (behzadk/ParaGEM): Sulfur metabolism
Organism: an organism or community that the file does not name
3 reactions.
The model file names no subsystems; reactions are grouped by the subsystem or pathway that their identifiers have in BiGG, VMH, KEGG or MetaCyc, so a group may be only a fragment of its pathway.

1. Metanesulfonate reductase  NADPH2 (MSULR), EC 1.8.2.2
   3 H2O + 3 NADP+ + Methanethiol <=> 4 H+ + Methanesulfonate + 3 NADPH  (cytosol)

2. PAPSSH, EC 3.6.2.2
   H2O + 3'-Phosphoadenylyl sulfate => 2 H+ + Adenosine 3',5'-bisphosphate + Sulfate  (cytosol)

3. Thiosulfate Reductase (TSULR3e), EC 2.8.1.3
   2 Reduced glutathione + Thiosulfate <=> Oxidized glutathione + Hydrogen sulfide + Sulfite  (cytosol)